CoA synthesis in Streptococcus pneumoniae 2071004
Subsystem of AGORA2 Streptococcus pneumoniae 2071004, a genome-scale metabolic model of Streptococcus pneumoniae 2071004, version 2.01. It holds 9 reactions and 8 genes.

1. acyl-carrier protein synthase, EC 2.7.8.7
   apoprotein + Coenzyme A → acyl carrier protein + proton + adenosine 3,5-bismonophosphate(4-)  (cytosol)
   Genes: AMCSP07_RS10885

2. 2 dehydropantoate 2 reductase, EC 1.1.1.169
   2-Dehydropantoate + proton + Nicotinamide adenine dinucleotide phosphate - reduced ⇌ Nicotinamide adenine dinucleotide phosphate + (R)-Pantoate  (cytosol)
   Genes: AMCSP07_RS05385

3. Pantothenate Kinase, EC 2.7.1.33
   ATP + (R)-Pantothenate → D-4-Phosphopantothenate + ADP + proton  (cytosol)
   Genes: 914135.3.797_7.peg

4. Phosphopantothenate-Cysteine Ligase, EC 6.3.2.-, 6.3.2.5
   D-4-Phosphopantothenate + ATP + L-cysteine → N-((R)-4-Phosphopantothenoyl)-L-cysteine + AMP + proton + Diphosphate  (cytosol)
   Genes: AMCSP07_RS08745

5. Phosphopantothenoylcysteine Decarboxylase, EC 4.1.1.36
   N-((R)-4-Phosphopantothenoyl)-L-cysteine + proton → Carbon dioxide + Pantetheine 4-phosphate  (cytosol)
   Genes: 914135.3.1148.peg

6. Phosphopantetheine Adenylyltransferase (Ec 2.7.7.3)
   ATP + proton + Pantetheine 4-phosphate → Dephospho-CoA + Diphosphate  (cytosol)
   Genes: 914135.3.1875_15.peg

7. Dephospho Coenzyme A Kinase, EC 2.7.1.24
   ATP + Dephospho-CoA → ADP + Coenzyme A + proton  (cytosol)
   Genes: 914135.3.930_12.peg

8. ATP:Pantothenate 4-Phosphotransferase, EC 2.7.1.33
   ATP + pantetheine ⇌ ADP + proton + Pantetheine 4-phosphate  (cytosol)
   Genes: 914135.3.797_7.peg

9. (R)-4-Phosphopantothenate:L-Cysteine Ligase Ec:6.3.2.5
   D-4-Phosphopantothenate + CTP + L-cysteine → N-((R)-4-Phosphopantothenoyl)-L-cysteine + CMP + proton + Diphosphate  (cytosol)
   Genes: 914135.3.1147.peg